One subsystem of AGORA2 Streptococcus pneumoniae GA47439, a genome-scale metabolic model of Streptococcus pneumoniae GA47439, version 2.01: 5 reactions and 5 genes.

1. Hydroxymethylglutaryl CoA synthase, EC 2.3.3.10
   CoA + H+ + Hydroxymethylglutaryl-CoA ⇌ Acetoacetyl-CoA + Acetyl-CoA + H2O  (cytosol)
   Genes: SPAR119_RS10680

2. Mevalonate Kinase (ATP) Cytosol
   ATP + (R)-mevalonate → (R)-5-phosphonatomevalonate(3-) + ADP + H+  (cytosol)
   Genes: SPAR119_RS04825

3. Phosphomevalonate Kinase, Cytosol
   (R)-5-phosphonatomevalonate(3-) + ATP → (R)-5-Diphosphomevalonate + ADP  (cytosol)
   Genes: SPAR119_RS04835

4. Diphosphomevalonate Decarboxylase, Cytosol
   (R)-5-Diphosphomevalonate + ATP → ADP + CO2 + Isopentenyl diphosphate + phosphate  (cytosol)
   Genes: SPAR119_RS04830

5. Isopentenyl-Diphosphate D-Isomerase, EC 5.3.3.2
   Isopentenyl diphosphate ⇌ Dimethylallyl diphosphate  (cytosol)
   Genes: SPAR119_RS04840

Genes: SPAR119_RS04830, SPAR119_RS10680, SPAR119_RS04840, SPAR119_RS04825, SPAR119_RS04835

Subsystem: Squalene and cholesterol synthesis